L_lactis_NZ9000 (DriesClose/Validation-PaRMMoSaHN): glucosinolate biosynthesis from homomethionine
Organism: an organism or community that the file does not name
7 reactions and 3 genes.

1. L-Cysteine hydrogen-sulfide-lyase (deaminating; pyruvate-forming) (rxn00566_c0), EC 4.4.1.1, 4.2.1.15
   H2O + L-Cysteine -> H+ + Pyruvate + NH3 + H2S  (cytosol)
   Genes: KDHFCO_00490 or KDHFCO_09215 or KDHFCO_11355

2. L-Cystine L-Cysteine-lyase (deaminating) (rxn01735_c0), EC 4.4.1.1, 4.2.1.15
   H2O + L-Cystine <-> Pyruvate + NH3 + Thiocysteine  (cytosol)
   Genes: KDHFCO_00490 or KDHFCO_09215 or KDHFCO_11355

3. Cystathionine L-homocysteine-lyase (deaminating) (rxn00950_c0), EC 4.4.1.13, 4.4.1.6, 4.4.1.8
   H2O + Cystathionine -> Pyruvate + NH3 + Homocysteine  (cytosol)
   Genes: KDHFCO_00490 or KDHFCO_09215

4. Selenocystathionine L-homocysteine-lyase (deaminating) (rxn03379_c0), EC 4.4.1.13, 4.4.1.6, 4.4.1.8
   H2O + Selenocystathionine -> Pyruvate + NH3 + Selenohomocysteine  (cytosol)
   Genes: KDHFCO_00490 or KDHFCO_09215

5. S-Alkyl-L-cysteine alkylthiol-lyase (deaminating) (rxn06282_c0), EC 4.4.1.13, 4.4.1.6, 4.4.1.8
   H2O + H+ + S-Alkyl-L-cysteine -> Pyruvate + NH3 + Alkyl thiol  (cytosol)
   Genes: KDHFCO_00490 or KDHFCO_09215

6. RS-CH2-CH(NH3+)COO- thiol-lyase (deaminating) (rxn06404_c0), EC 4.4.1.13, 4.4.1.6, 4.4.1.8
   H2O + H+ + S-Aryl-L-cysteine -> Pyruvate + NH3 + RSH  (cytosol)
   Genes: KDHFCO_00490 or KDHFCO_09215

7. L-cystathionine L-homocysteine-lyase (deaminating; pyruvate-forming) (rxn15166_c0), EC 4.4.1.13, 4.4.1.6, 4.4.1.8
   H2O + (2R)-2-azaniumyl-4-{[(2R)-2-azaniumyl-2-carboxylatoethyl]sulfanyl}butanoate -> Pyruvate + NH3 + Homocysteine  (cytosol)
   Genes: KDHFCO_00490 or KDHFCO_09215